One subsystem of KBase model GCF_000008985.1, a genome-scale metabolic model of Francisella tularensis subsp. tularensis SCHU S4: 4 reactions and 3 genes.
The model file names no subsystems; reactions are grouped by the subsystem or pathway that their identifiers have in BiGG, VMH, KEGG or MetaCyc, so a group may be only a fragment of its pathway.

1. L-lysine carboxy-lyase (cadaverine-forming), EC 4.1.1.18
   L-Lysine + H+ => CO2 + Cadaverine  (cytosol)
   Genes: FTT_0406

2. 6-Amino-2-oxohexanoate cyclation
   2-Oxo-6-aminocaproate => H2O + H+ + delta1-Piperideine-2-carboxylate  (cytosol)

3. L-Lysine 2,3-aminomutase, EC 5.4.3.2
   L-Lysine <=> L-beta-Lysine  (cytosol)
   Genes: FTT_0750

4. Butanoyl-CoA:(acceptor) 2,3-oxidoreductase, EC 1.3.1.44, 1.3.8.1
   NADH + H+ + Crotonyl-CoA => NAD + Butyryl-CoA  (cytosol)
   Genes: FTT_1529

Subsystem: Lysine degradation